# Metabolic pathways - Salmonella enterica subsp. enterica serovar Typhi Ty2 (part 6 of 9)
KEGG pathway stt01100
Organism: Salmonella enterica subsp. enterica serovar Typhi Ty2 (Prokaryotes > Bacteria > Enterobacteria > Salmonella)
Genes are placed on KEGG's reference pathway by orthology. The organism may not use every step.

Further reactions:
  3-Oxo-OPC6-CoA <=> OPC4-CoA. OPC4-CoA + Acetyl-CoA <=> CoA + 3-Oxo-OPC6-CoA (R07895, EC 2.3.1.16). Catalysed by acetyl-CoA acyltransferase: t0475, fadA.
  3-Oxo-OPC4-CoA <=> (+)-7-Isojasmonic acid CoA. (+)-7-Isojasmonic acid CoA + Acetyl-CoA <=> CoA + 3-Oxo-OPC4-CoA (R07899, EC 2.3.1.16). Catalysed by acetyl-CoA acyltransferase: t0475, fadA.
  2-Oxoglutarate <=> L-Glutamate. L-Glutamate + NADP+ + H2O <=> 2-Oxoglutarate + Ammonia + NADPH + H+ (R00248, EC 1.4.1.13, 1.4.1.3, 1.4.1.4). Catalysed by glutamate dehydrogenase (NAD(P)+): gdhA (t1082); glutamate dehydrogenase (NADP+): gdhA (t1178); glutamate synthase (NADPH) large chain: gltB (t3247); glutamate synthase (NADPH) small chain: gltD (t3248).
  5'-Methylthioadenosine <=> 5-Methylthio-D-ribose. 5'-Methylthioadenosine + H2O <=> Adenine + 5-Methylthio-D-ribose (R01401, EC 3.2.2.9). Catalysed by adenosylhomocysteine nucleosidase: mtn.
  5'-Methylthioadenosine <=> S-Methyl-5-thio-D-ribose 1-phosphate. 5'-Methylthioadenosine + Orthophosphate <=> Adenine + S-Methyl-5-thio-D-ribose 1-phosphate (R01402, EC 2.4.2.28). Catalysed by purine-nucleoside/S-methyl-5'-thioadenosine phosphorylase / adenosine deaminase: yfiH.
  4-Methylthio-2-oxobutanoic acid <=> L-Methionine. 4-Methylthio-2-oxobutanoic acid + L-Glutamate <=> L-Methionine + 2-Oxoglutarate (R07396, EC 2.6.1.57). Catalysed by aromatic-amino-acid transaminase: tyrB.
  trans-Anhydromevalonate 5-phosphate <=> Isopentenyl phosphate. trans-Anhydromevalonate 5-phosphate <=> Isopentenyl phosphate + CO2 (R12895, EC 4.1.1.126). Catalysed by flavin prenyltransferase: ubiX, t2822.
  L-Lysine <=> D-Lysine (R00460, EC 5.1.1.10). Catalysed by amino-acid racemase: ygeA (t2925).
  (R)-2-Hydroxyglutarate <=> 2-Oxoglutarate (R13036, EC 1.1.-.-). Catalysed by (R)-2-hydroxyglutarate dehydrogenase: t1233.
  Precorrin 2 <=> Precorrin 3A. S-Adenosyl-L-methionine + Precorrin 2 <=> S-Adenosyl-L-homocysteine + Precorrin 3A + H+ (R03948, EC 2.1.1.130). Catalysed by precorrin-2/cobalt-factor-2 C20-methyltransferase: cbiL.
  Precorrin 3B <=> Precorrin 4. S-Adenosyl-L-methionine + Precorrin 3B <=> S-Adenosyl-L-homocysteine + Precorrin 4 (R05180, EC 2.1.1.131). Catalysed by precorrin-3B C17-methyltransferase / cobalt-factor III methyltransferase: cbiH.
  Precorrin 4 <=> Precorrin 5. S-Adenosyl-L-methionine + Precorrin 4 <=> S-Adenosyl-L-homocysteine + Precorrin 5 (R05181, EC 2.1.1.133). Catalysed by precorrin-4/cobalt-precorrin-4 C11-methyltransferase: cbiF.
  Hydrogenobyrinate <=> Hydrogenobyrinate a,c diamide. Hydrogenobyrinate + 2 L-Glutamine + 2 ATP + 2 H2O <=> Hydrogenobyrinate a,c diamide + 2 Orthophosphate + 2 L-Glutamate + 2 ADP (R05224, EC 6.3.5.9). Catalysed by cobyrinic acid a,c-diamide synthase: cbiA.
  Hydroxypyruvate <=> D-Glycerate. D-Glycerate + NAD+ <=> Hydroxypyruvate + NADH + H+ (R01388, EC 1.1.1.81). Catalysed by glyoxylate/hydroxypyruvate/2-ketogluconate reductase: yiaE (t3873); glyoxylate/hydroxypyruvate reductase: t1785.
  D-Glycerate <=> 2-Phospho-D-glycerate. D-Glycerate + ATP <=> 2-Phospho-D-glycerate + ADP (R08572, EC 2.7.1.165). Catalysed by glycerate 2-kinase: t0367, glxK (t2336), t2868, t3167.
  2-Phosphoglycolate <=> Glycolate. 2-Phosphoglycolate + H2O <=> Glycolate + Orthophosphate (R01334, EC 3.1.3.18). Catalysed by phosphoglycolate phosphatase: gph (t4025).
  Hydroxypyruvate <=> D-Glycerate. D-Glycerate + NADP+ <=> Hydroxypyruvate + NADPH + H+ (R01392, EC 1.1.1.79, 1.1.1.81). Catalysed by glyoxylate/hydroxypyruvate/2-ketogluconate reductase: yiaE; glyoxylate/hydroxypyruvate reductase: t1785.
  Uridine <=> alpha-D-Ribose 1-phosphate. Uridine + Orthophosphate <=> Uracil + alpha-D-Ribose 1-phosphate (R01876, EC 2.4.2.2, 2.4.2.3). Catalysed by uridine phosphorylase: udp (t3329), t3386; purine/pyrimidine-nucleoside phosphorylase: yaiE.
  D-Ribulose 1-phosphate <=> Glycerone phosphate. D-Ribulose 1-phosphate <=> Glycerone phosphate + Glycolaldehyde (R12696, EC 4.1.2.17). Catalysed by L-fuculose-phosphate aldolase: fucA (t2882).
  D-Xylulose <=> D-Xylulose 5-phosphate. ATP + D-Xylulose <=> ADP + D-Xylulose 5-phosphate (R01639, EC 2.7.1.17). Catalysed by xylulokinase: xylB (t3859).
  5-Carboxy-2-pentenoyl-CoA <=> (3S)-3-Hydroxyadipyl-CoA. 5-Carboxy-2-pentenoyl-CoA + H2O <=> (3S)-3-Hydroxyadipyl-CoA (R06942, EC 4.2.1.17). Catalysed by 3-hydroxyacyl-CoA dehydrogenase / enoyl-CoA hydratase / 3-hydroxybutyryl-CoA epimerase: t0476; 3-hydroxyacyl-CoA dehydrogenase / enoyl-CoA hydratase / 3-hydroxybutyryl-CoA epimerase / enoyl-CoA isomerase: fadB.
  (3S)-3-Hydroxyadipyl-CoA <=> 3-Oxoadipyl-CoA. (3S)-3-Hydroxyadipyl-CoA + NAD+ <=> 3-Oxoadipyl-CoA + NADH + H+ (R06941, EC 1.1.1.35). Catalysed by 3-hydroxyacyl-CoA dehydrogenase / enoyl-CoA hydratase / 3-hydroxybutyryl-CoA epimerase: t0476; 3-hydroxyacyl-CoA dehydrogenase / enoyl-CoA hydratase / 3-hydroxybutyryl-CoA epimerase / enoyl-CoA isomerase: fadB.
  3-Oxoadipyl-CoA <=> Succinyl-CoA. Succinyl-CoA + Acetyl-CoA <=> CoA + 3-Oxoadipyl-CoA (R00829, EC 2.3.1.16). Catalysed by acetyl-CoA acyltransferase: t0475, fadA.
  3,4-Dihydroxy-L-phenylalanine <=> 4,5-seco-Dopa. 3,4-Dihydroxy-L-phenylalanine + Oxygen <=> 4,5-seco-Dopa (R08836, EC 1.13.11.-). Catalysed by 4,5-DOPA dioxygenase extradiol: t3110.
  Coproporphyrin III <=> Fe-coproporphyrin III. Fe-coproporphyrin III + 2 H+ <=> Coproporphyrin III + Fe2+ (R11329, EC 4.99.1.9). Catalysed by protoporphyrin/coproporphyrin ferrochelatase: hemH.
  L-Leucine <=> 4-Methyl-2-oxopentanoate. L-Leucine + 2-Oxoglutarate <=> 4-Methyl-2-oxopentanoate + L-Glutamate (R01090, EC 2.6.1.42). Catalysed by branched-chain amino acid aminotransferase: ilvE.
  Oxaloacetate <=> L-Aspartate. L-Aspartate + 2-Oxoglutarate <=> Oxaloacetate + L-Glutamate (R00355, EC 2.6.1.1). Catalysed by aspartate aminotransferase: aspC.
  Pyruvate <=> L-Alanine. L-Alanine + 2-Oxoglutarate <=> Pyruvate + L-Glutamate (R00258, EC 2.6.1.2). Catalysed by alanine-synthesizing transaminase: t0533.
  N-Acetyl-L-citrulline <=> L-Citrulline. N-Acetyl-L-citrulline + H2O <=> Acetate + L-Citrulline (R09107, EC 3.5.1.16). Catalysed by acetylornithine deacetylase: argE.
  Anthraniloyl-CoA <=> 2-Methylquinolin-4-ol. Anthraniloyl-CoA + 2 Malonyl-CoA <=> 2-Methylquinolin-4-ol + 3 CO2 + 3 CoA (R12049, EC 2.3.1.-). Catalysed by acyl carrier protein: acpP (t1724), sipF (t2783).
  Indoleglycerol phosphate <=> Indole. Indoleglycerol phosphate <=> Indole + D-Glyceraldehyde 3-phosphate (R02340, EC 4.2.1.20). Catalysed by tryptophan synthase alpha chain: trpA; tryptophan synthase beta chain: trpB.
  Acetate <=> Acetyl-CoA. ATP + Acetate + CoA <=> AMP + Diphosphate + Acetyl-CoA (R00235, EC 6.2.1.1). Catalysed by acetyl-CoA synthetase: acs (t4181).
  CO2 <=> Formate. CO2 + Hydrogen <=> Formate (R12754, EC 1.17.98.5). Catalysed by formate dehydrogenase (hydrogenase) / hydrogen-dependent carbon dioxide reductase: fdhF (t4192).
  5,10-Methylenetetrahydrofolate <=> 5-Methyltetrahydrofolate. 5-Methyltetrahydrofolate + NAD+ <=> 5,10-Methylenetetrahydrofolate + NADH + H+ (R07168, EC 1.5.1.54). Catalysed by methylenetetrahydrofolate reductase (NADH): metF (t3511).
  D-Galactonate <=> 2-Dehydro-3-deoxy-D-galactonate. D-Galactonate <=> 2-Dehydro-3-deoxy-D-galactonate + H2O (R03033, EC 4.2.1.6). Catalysed by galactonate dehydratase: t0591.
  Thiamin monophosphate <=> Thiamine. Thiamin monophosphate + H2O <=> Thiamine + Orthophosphate (R02135, EC 3.1.3.100). Catalysed by ribosome biogenesis GTPase / thiamine phosphate phosphatase: yjeQ (t4401).
  Uracil <=> 5,6-Dihydrouracil. 5,6-Dihydrouracil + NAD+ <=> Uracil + NADH + H+ (R00977, EC 1.3.1.1). Catalysed by dihydropyrimidine dehydrogenase (NAD+) subunit PreT: t0669.
  Thymine <=> (R)-5,6-Dihydrothymine. (R)-5,6-Dihydrothymine + NAD+ <=> Thymine + NADH + H+ (R11026, EC 1.3.1.1). Catalysed by dihydropyrimidine dehydrogenase (NAD+) subunit PreT: t0669.
  5-Hydroxyisourate <=> 5-Hydroxy-2-oxo-4-ureido-2,5-dihydro-1H-imidazole-5-carboxylate. 5-Hydroxyisourate + H2O <=> 5-Hydroxy-2-oxo-4-ureido-2,5-dihydro-1H-imidazole-5-carboxylate (R06601, EC 3.5.2.17). Catalysed by 5-hydroxyisourate hydrolase: t1822.
  (S)-Allantoin <=> Allantoate. (S)-Allantoin + H2O <=> Allantoate (R02425, EC 3.5.2.5). Catalysed by allantoinase: allB (t2338).
  L-Threonine <=> 2-Oxobutanoate. L-Threonine <=> 2-Oxobutanoate + Ammonia (R00996, EC 4.3.1.19). Catalysed by threonine dehydratase: tdcB (t3164), ilvA (t3393).
  7,8-Dihydroneopterin 3'-triphosphate <=> 6-Pyruvoyltetrahydropterin. 7,8-Dihydroneopterin 3'-triphosphate <=> 6-Pyruvoyltetrahydropterin + Triphosphate (R04286, EC 4.2.3.12). Catalysed by 6-pyruvoyltetrahydropterin/6-carboxytetrahydropterin synthase: t2850.
  N-Acetyl-D-mannosamine <=> N-Acetyl-D-mannosamine 6-phosphate. ATP + N-Acetyl-D-mannosamine <=> ADP + N-Acetyl-D-mannosamine 6-phosphate (R02705, EC 2.7.1.60). Catalysed by N-acylmannosamine kinase: t3253.
  Ammonia <=> L-Glutamine. ATP + L-Glutamate + Ammonia <=> ADP + Orthophosphate + L-Glutamine (R00253, EC 6.3.1.2). Catalysed by glutamine synthetase: glnA (t3614).
  (2R)-3-Sulfolactate <=> 3-Sulfopyruvate. (2R)-3-Sulfolactate + NAD+ <=> 3-Sulfopyruvate + NADH + H+ (R07136, EC 1.1.1.37). Catalysed by malate dehydrogenase: mdh.
  4-Maleylacetoacetate <=> 4-Fumarylacetoacetate (R03181, EC 5.2.1.2). Catalysed by maleylacetoacetate isomerase: t0679.
  O-Phospho-L-homoserine <=> L-Threonine. O-Phospho-L-homoserine + H2O <=> L-Threonine + Orthophosphate (R01466, EC 4.2.3.1). Catalysed by threonine synthase: thrC (t0004).
  Reduced FMN <=> FMN. Reduced FMN + NAD+ <=> FMN + NADH + H+ (R05705, EC 1.5.1.36, 1.5.1.41). Catalysed by flavin reductase (NADH): hpaC (t1821); NAD(P)H-flavin reductase: ubiB (t3318).
  1-Dephospho-KDO2-lipid A <=> 1-PEtN-KDO2-lipid A. Phosphatidylethanolamine + 1-Dephospho-KDO2-lipid A <=> Diacylglycerol + 1-PEtN-KDO2-lipid A (R12202, EC 2.7.8.43). Catalysed by lipid A ethanolaminephosphotransferase: t4200.
  4'-Dephosphorylated 1-PEtN-KDO-lipid A <=> H. pylori KDO-lipid A. 4'-Dephosphorylated 1-PEtN-KDO-lipid A + H2O <=> H. pylori KDO-lipid A + (R)-3-(Tetradecanoyloxy)hexadecanoic acid (R12204, EC 3.1.1.-). Catalysed by lipid A 3-O-deacylase: t1208.
  L-Serine <=> Pyruvate. L-Serine <=> Pyruvate + Ammonia (R00220, EC 4.3.1.17, 4.3.1.19). Catalysed by L-serine dehydratase: sdaC (t0659), sdaA (t1051), sdaB (t2879), tdcG (t3160); threonine dehydratase: tdcB, ilvA.
  8-Amino-7-(carboxyamino)nonanoate <=> Dethiobiotin. 8-Amino-7-(carboxyamino)nonanoate + ATP <=> Dethiobiotin + ADP + Orthophosphate (R12934, EC 6.3.3.3). Catalysed by dethiobiotin synthetase: t1410, bioD.
  Decaprenol phosphate + UDP-N-acetyl-D-glucosamine <=> GlcNAc-pyrophosphoryldecaprenol. UDP-N-acetyl-D-glucosamine + Decaprenol phosphate <=> UMP + GlcNAc-pyrophosphoryldecaprenol (R12075, EC 2.7.8.35). Catalysed by UDP-GlcNAc:undecaprenyl-phosphate/decaprenyl-phosphate GlcNAc-1-phosphate transferase: rfe (t3379).
  S-Adenosyl-L-methionine <=> S-Adenosyl-L-homocysteine. S-Adenosyl-L-methionine + DNA cytosine <=> S-Adenosyl-L-homocysteine + 5-Methylcytosine in DNA (R04858, EC 2.1.1.37). Catalysed by DNA (cytosine-5)-methyltransferase 1: dcm (t0886).
  1D-myo-Inositol 3-phosphate <=> myo-Inositol. 1D-myo-Inositol 3-phosphate + H2O <=> myo-Inositol + Orthophosphate (R01187, EC 3.1.3.25). Catalysed by myo-inositol-1(or 4)-monophosphatase: suhB (t0310).
  gamma-L-Glutamylputrescine <=> gamma-Glutamyl-gamma-aminobutyraldehyde. gamma-L-Glutamylputrescine + H2O + Oxygen <=> gamma-Glutamyl-gamma-aminobutyraldehyde + Ammonia + Hydrogen peroxide (R07415, EC 1.4.3.-). Catalysed by gamma-glutamylputrescine oxidase: ordL (t3050).
  6-Phospho-D-gluconate <=> 2-Dehydro-3-deoxy-6-phospho-D-gluconate. 6-Phospho-D-gluconate <=> 2-Dehydro-3-deoxy-6-phospho-D-gluconate + H2O (R02036, EC 4.2.1.12). Catalysed by phosphogluconate dehydratase: edd (t0992).
  (S)-Malate <=> Pyruvate + CO2. (S)-Malate + NADP+ <=> Pyruvate + CO2 + NADPH + H+ (R00216, EC 1.1.1.40). Catalysed by malate dehydrogenase (oxaloacetate-decarboxylating)(NADP+): maeB (t0387).
  sn-Glycerol 3-phosphate <=> 1-Acyl-sn-glycerol 3-phosphate. sn-Glycerol 3-phosphate + Acyl-CoA <=> 1-Acyl-sn-glycerol 3-phosphate + CoA (R00851, EC 2.3.1.15). Catalysed by glycerol-3-phosphate O-acyltransferase: plsB (t4141).
  1-Acyl-sn-glycerol 3-phosphate <=> Phosphatidate. Phosphatidate + CoA <=> 1-Acyl-sn-glycerol 3-phosphate + Acyl-CoA (R02241, EC 2.3.1.51). Catalysed by 1-acyl-sn-glycerol-3-phosphate acyltransferase: plsC (t3094).
  (S)-1-Pyrroline-5-carboxylate <=> L-Proline. L-Proline + NAD+ <=> (S)-1-Pyrroline-5-carboxylate + NADH + H+ (R01248, EC 1.5.1.2). Catalysed by pyrroline-5-carboxylate reductase: proC.
  1,6-Anhydro-N-acetyl-beta-muramate <=> N-Acetylmuramic acid 6-phosphate. ATP + 1,6-Anhydro-N-acetyl-beta-muramate + H2O <=> ADP + N-Acetylmuramic acid 6-phosphate (R12755, EC 2.7.1.170). Catalysed by anhydro-N-acetylmuramic acid kinase: t1314.
  Prephenate <=> L-Arogenate. Oxaloacetate + L-Arogenate <=> L-Aspartate + Prephenate (R01731, EC 2.6.1.57). Catalysed by aromatic-amino-acid transaminase: tyrB.
  Pectin <=> Pectate. Pectin + n H2O <=> n Methanol + Pectate (R02362, EC 3.1.1.11). Catalysed by pectinesterase: ybhC (t2101).
  L-Ornithine <=> D-Ornithine (R00672, EC 5.1.1.10, 5.1.1.12). Catalysed by ornithine racemase: t0506; amino-acid racemase: ygeA.
  L-Arogenate <=> L-Phenylalanine. L-Arogenate <=> L-Phenylalanine + H2O + CO2 (R00691, EC 4.2.1.51). Catalysed by chorismate mutase / prephenate dehydratase: pheA.
  N-Acetyl-D-glucosamine <=> N-Acetyl-D-glucosamine 6-phosphate. ATP + N-Acetyl-D-glucosamine <=> ADP + N-Acetyl-D-glucosamine 6-phosphate (R01201, EC 2.7.1.59). Catalysed by N-acetylglucosamine kinase: t1700.
  UDP-alpha-D-galactose <=> UDP-alpha-D-galactofuranose (R00505, EC 5.4.99.9). Catalysed by UDP-galactopyranose mutase: t2157.
  Hexadecanoic acid <=> Palmitoyl-CoA. ATP + Hexadecanoic acid + CoA <=> AMP + Palmitoyl-CoA + Diphosphate (R01280, EC 6.2.1.3). Catalysed by long-chain-fatty-acid---CoA ligase: fadD (t1059).
  Ubiquinone + NADH + H+ => Ubiquinol + NAD+. Ubiquinone + NADH + H+ + 4 H+ <=> Ubiquinol + NAD+ + 4 H+ (R11945, EC 7.1.1.2). Catalysed by NADH-quinone oxidoreductase subunit A: nuoA (t0536); NADH-quinone oxidoreductase subunit B: nuoB (t0537); NADH-quinone oxidoreductase subunit E: nuoE (t0539); NADH-quinone oxidoreductase subunit F: nuoF (t0540); NADH-quinone oxidoreductase subunit G: nuoG (t0541); NADH-quinone oxidoreductase subunit H: nuoH (t0542); NADH-quinone oxidoreductase subunit I: nuoI (t0543); NADH-quinone oxidoreductase subunit J: nuoJ (t0544); NADH-quinone oxidoreductase subunit K: nuoK (t0545); NADH-quinone oxidoreductase subunit L: nuoL (t0546); NADH-quinone oxidoreductase subunit M: nuoM (t0547); NADH-quinone oxidoreductase subunit N: nuoN (t0548); NADH-quinone oxidoreductase subunit C/D: nuoC (t0538).
  D-Ribose 5-phosphate <=> 5-Phospho-alpha-D-ribose 1-diphosphate. ATP + D-Ribose 5-phosphate <=> AMP + 5-Phospho-alpha-D-ribose 1-diphosphate (R01049, EC 2.7.6.1). Catalysed by ribose-phosphate pyrophosphokinase: prsA (t1096).
  2-Oxoadipate <=> Glutaryl-CoA. 2-Oxoadipate + CoA + NAD+ <=> Glutaryl-CoA + CO2 + NADH + H+ (R01933, EC 1.2.1.-). Catalysed by dihydrolipoyl dehydrogenase: lpdA; 2-oxoglutarate dehydrogenase E2 component (dihydrolipoamide succinyltransferase): sucB.
  Malonyl-[acyl-carrier protein] + Hexadecanoyl-[acp] <=> 3-Oxostearoyl-[acp]. Hexadecanoyl-[acp] + Malonyl-[acyl-carrier protein] <=> 3-Oxostearoyl-[acp] + Acyl-carrier protein + CO2 (R07762, EC 2.3.1.179, 2.3.1.41). Catalysed by 3-oxoacyl-[acyl-carrier-protein] synthase I: fabB; 3-oxoacyl-[acyl-carrier-protein] synthase II: fabF.
  3-Oxostearoyl-[acp] <=> (3R)-3-Hydroxyoctadecanoyl-[acyl-carrier protein]. 3-Oxostearoyl-[acp] + NADPH + H+ <=> (3R)-3-Hydroxyoctadecanoyl-[acyl-carrier protein] + NADP+ (R07763, EC 1.1.1.100). Catalysed by 3-oxoacyl-[acyl-carrier protein] reductase: fabG.
  (3R)-3-Hydroxyoctadecanoyl-[acyl-carrier protein] <=> (2E)-Octadecenoyl-[acp]. (3R)-3-Hydroxyoctadecanoyl-[acyl-carrier protein] <=> (2E)-Octadecenoyl-[acp] + H2O (R07764, EC 2.3.1.-, 4.2.1.-). Catalysed by 3-hydroxyacyl-[acyl-carrier-protein] dehydratase: fabZ.
  (2E)-Octadecenoyl-[acp] <=> Octadecanoyl-[acyl-carrier protein]. (2E)-Octadecenoyl-[acp] + NADH + H+ <=> Octadecanoyl-[acyl-carrier protein] + NAD+ (R07765, EC 1.3.1.9). Catalysed by enoyl-[acyl-carrier protein] reductase I: fabI.
  Octanoic acid <=> [Lipoyl-carrier protein E2]-N6-octanoyl-L-lysine. ATP + Octanoic acid + Lipoyl-carrier protein E2 <=> [Lipoyl-carrier protein E2]-N6-octanoyl-L-lysine + AMP + Diphosphate (R12429, EC 6.3.1.20). Catalysed by lipoate---protein ligase: lplA (t4615).
  Retinol <=> Retinal. Retinol + NAD+ <=> Retinal + NADH + H+ (R02124, EC 1.1.1.1). Catalysed by alcohol dehydrogenase: t3575; alcohol dehydrogenase, propanol-preferring: adhP (t1482).
  CoA <=> Acyl-carrier protein. CoA + Apo-[acyl-carrier protein] <=> Adenosine 3',5'-bisphosphate + Acyl-carrier protein (R01625, EC 2.7.8.7, 2.7.8.-). Catalysed by holo-[acyl-carrier protein] synthase: acpS (t0280); enterobactin synthetase component D / holo-[acyl-carrier protein] synthase: entD (t2284); 4'-phosphopantetheinyl transferase: t3939.
  Acyl-carrier protein <=> Pantetheine 4'-phosphate. Acyl-carrier protein + H2O <=> Pantetheine 4'-phosphate + Apo-[acyl-carrier protein] (R01623, EC 3.1.4.14). Catalysed by acyl carrier protein phosphodiesterase: yajB (t2460).
  Pantetheine 4'-phosphate <=> Dephospho-CoA. Dephospho-CoA + H2O <=> Pantetheine 4'-phosphate + AMP (R03036, EC 3.6.1.9). Catalysed by nucleoside triphosphate diphosphatase: t2855.
  (S)-3-Hydroxybutanoyl-CoA <=> (R)-3-Hydroxybutanoyl-CoA (R03276, EC 5.1.2.3). Catalysed by 3-hydroxyacyl-CoA dehydrogenase / enoyl-CoA hydratase / 3-hydroxybutyryl-CoA epimerase: t0476; 3-hydroxyacyl-CoA dehydrogenase / enoyl-CoA hydratase / 3-hydroxybutyryl-CoA epimerase / enoyl-CoA isomerase: fadB.
  3-Oxopropanoate <=> beta-Alanine. beta-Alanine + 2-Oxoglutarate <=> 3-Oxopropanoate + L-Glutamate (R00908, EC 2.6.1.19). Catalysed by 4-aminobutyrate aminotransferase / (S)-3-amino-2-methylpropionate transaminase / 5-aminovalerate transaminase: gabT.
  Propanoyl-CoA <=> Propanoyl phosphate. Propanoyl-CoA + Orthophosphate <=> Propanoyl phosphate + CoA (R00921, EC 2.3.1.222, 2.3.1.8). Catalysed by phosphate acetyltransferase: pta; phosphate propanoyltransferase: pduL (t0827).
  Propanoyl-CoA <=> 2-Methylacetoacetyl-CoA. Propanoyl-CoA + Acetyl-CoA <=> CoA + 2-Methylacetoacetyl-CoA (R00927, EC 2.3.1.16). Catalysed by acetyl-CoA acyltransferase: t0475, fadA.
  2,5-Dichloro-4-oxohex-2-enedioate <=> 2,5-Dichloro-carboxymethylenebut-2-en-4-olide. 2,5-Dichloro-carboxymethylenebut-2-en-4-olide + H2O <=> 2,5-Dichloro-4-oxohex-2-enedioate (R06835, EC 3.1.1.45). Catalysed by carboxymethylenebutenolidase: ysgA (t3330).
  Fumarate <=> L-Aspartate. L-Aspartate <=> Fumarate + Ammonia (R00490, EC 4.3.1.1). Catalysed by aspartate ammonia-lyase: aspA (t4377).
  L-Glutamate <=> L-Glutamine. L-Glutamine + H2O <=> L-Glutamate + Ammonia (R00256, EC 3.5.1.2, 6.3.5.5). Catalysed by glutaminase: t1446; carbamoyl-phosphate synthase large subunit: carB; carbamoyl-phosphate synthase small subunit: carA.
  2-Oxoglutaramate <=> 2-Oxoglutarate. 2-Oxoglutaramate + H2O <=> 2-Oxoglutarate + Ammonia (R00269, EC 3.5.1.3). Catalysed by omega-amidase: t2542.
  L-Glutamate <=> D-Glutamate (R00260, EC 5.1.1.3). Catalysed by glutamate racemase: murI (t3494).
  2-Oxoglutarate <=> L-Glutamate. 2 L-Glutamate + NADP+ <=> L-Glutamine + 2-Oxoglutarate + NADPH + H+ (R00114, EC 1.4.1.13). Catalysed by glutamate synthase (NADPH) large chain: gltB; glutamate synthase (NADPH) small chain: gltD.
  L-Glutamate <=> (S)-1-Pyrroline-5-carboxylate. (S)-1-Pyrroline-5-carboxylate + NAD+ + 2 H2O <=> L-Glutamate + NADH + H+ (R00707, EC 1.2.1.88). Catalysed by RHH-type transcriptional regulator, proline utilization regulon repressor / proline dehydrogenase / delta 1-pyrroline-5-carboxylate dehydrogenase: putA.
  2-Oxoglutarate <=> L-Glutamate. L-Glutamate + NAD+ + H2O <=> 2-Oxoglutarate + Ammonia + NADH + H+ (R00243, EC 1.4.1.3). Catalysed by glutamate dehydrogenase (NAD(P)+): gdhA.
  Glyoxylate <=> 2-Hydroxy-3-oxopropanoate. 2 Glyoxylate <=> 2-Hydroxy-3-oxopropanoate + CO2 (R00013, EC 4.1.1.47). Catalysed by tartronate-semialdehyde synthase: gcl (t2343).
  2-Hydroxy-3-oxopropanoate <=> 2-Dehydro-3-deoxy-D-glucarate. 2-Hydroxy-3-oxopropanoate + Pyruvate <=> 2-Dehydro-3-deoxy-D-glucarate (R03277, EC 4.1.2.20). Catalysed by 2-dehydro-3-deoxyglucarate aldolase: garL (t3169).
  Glyoxylate <=> Glycolate. Glycolate + NADP+ <=> Glyoxylate + NADPH + H+ (R00465, EC 1.1.1.79). Catalysed by glyoxylate/hydroxypyruvate/2-ketogluconate reductase: yiaE; glyoxylate/hydroxypyruvate reductase: t1785.
  (4R)-4-Hydroxy-2-oxoglutarate <=> L-erythro-4-Hydroxyglutamate. L-erythro-4-Hydroxyglutamate + 2-Oxoglutarate <=> (4R)-4-Hydroxy-2-oxoglutarate + L-Glutamate (R05052, EC 2.6.1.1). Catalysed by aspartate aminotransferase: aspC.
  L-erythro-4-Hydroxyglutamate <=> L-1-Pyrroline-3-hydroxy-5-carboxylate. L-1-Pyrroline-3-hydroxy-5-carboxylate + NAD+ + 2 H2O <=> L-erythro-4-Hydroxyglutamate + NADH + H+ (R04444, EC 1.2.1.88). Catalysed by RHH-type transcriptional regulator, proline utilization regulon repressor / proline dehydrogenase / delta 1-pyrroline-5-carboxylate dehydrogenase: putA.
  L-erythro-4-Hydroxyglutamate <=> L-1-Pyrroline-3-hydroxy-5-carboxylate. L-1-Pyrroline-3-hydroxy-5-carboxylate + NADP+ + 2 H2O <=> L-erythro-4-Hydroxyglutamate + NADPH + H+ (R04445, EC 1.2.1.88). Catalysed by RHH-type transcriptional regulator, proline utilization regulon repressor / proline dehydrogenase / delta 1-pyrroline-5-carboxylate dehydrogenase: putA.
  L-erythro-4-Hydroxyglutamate <=> L-4-Hydroxyglutamate semialdehyde. L-erythro-4-Hydroxyglutamate + NADH + H+ <=> L-4-Hydroxyglutamate semialdehyde + NAD+ + H2O (R05051, EC 1.2.1.88). Catalysed by RHH-type transcriptional regulator, proline utilization regulon repressor / proline dehydrogenase / delta 1-pyrroline-5-carboxylate dehydrogenase: putA.
  Pyridoxine <=> Pyridoxine phosphate. ATP + Pyridoxine <=> ADP + Pyridoxine phosphate (R01909, EC 2.7.1.35). Catalysed by pyridoxine kinase: pdxK (t0423), pdxY (t1318).
  Pyridoxine <=> Pyridoxine phosphate. Pyridoxine + Orthophosphate <=> Pyridoxine phosphate + H2O (R01911, EC 3.1.3.74). Catalysed by sugar-phosphatase / pyridoxal phosphatase: yigL (t3335).
  Hydroxypyruvate <=> 2-Hydroxy-3-oxopropanoate (R01394, EC 5.3.1.22). Catalysed by hydroxypyruvate isomerase: hyi (t2342).
  Glycine <=> L-2-Amino-3-oxobutanoic acid. Acetyl-CoA + Glycine <=> CoA + L-2-Amino-3-oxobutanoic acid (R00371, EC 2.3.1.29). Catalysed by glycine C-acetyltransferase: kbl (t3810).
  Glycine <=> L-Threonine. L-Threonine <=> Glycine + Acetaldehyde (R00751, EC 4.1.2.48). Catalysed by threonine aldolase: ybjU (t1999).
  L-Threonine <=> L-2-Amino-3-oxobutanoic acid. L-Threonine + NAD+ <=> L-2-Amino-3-oxobutanoic acid + NADH + H+ (R01465, EC 1.1.1.103). Catalysed by threonine 3-dehydrogenase: tdh (t3811).
  Ammonia <=> Hydroxylamine. Ammonia + NAD+ + H2O <=> Hydroxylamine + NADH + H+ (R00143, EC 1.7.99.1). Catalysed by hydroxylamine reductase: t1996.
  Ammonia <=> Carbamoyl phosphate. ATP + Ammonia + HCO3- <=> ADP + Carbamoyl phosphate + H2O (R00150, EC 2.7.2.2). Catalysed by carbamate kinase: arcC (t2329), t4500.
  Carbamoyl phosphate + Oxamate <=> Oxalureate. Carbamoyl phosphate + Oxamate <=> Orthophosphate + Oxalureate (R02937, EC 2.1.3.5). Catalysed by oxamate carbamoyltransferase subunit AllF: fdrA (t2332); oxamate carbamoyltransferase subunit AllG: t2331; oxamate carbamoyltransferase subunit AllH: t2330.
  L-Aspartate <=> D-Aspartate (R00491, EC 5.1.1.13). Catalysed by aspartate racemase: t4560.
  Pyruvate <=> (S)-Lactate. (S)-Lactate + 2 Ferricytochrome c <=> Pyruvate + 2 Ferrocytochrome c + 2 H+ (R00196, EC 1.1.2.3). Catalysed by L-lactate dehydrogenase (cytochrome): lctD (t3825).
  Acetate <=> Acetyl adenylate. ATP + Acetate <=> Diphosphate + Acetyl adenylate (R00316, EC 6.2.1.1). Catalysed by acetyl-CoA synthetase: acs.
  Acetyl adenylate <=> Acetyl-CoA. Acetyl adenylate + CoA <=> AMP + Acetyl-CoA (R00236, EC 6.2.1.1). Catalysed by acetyl-CoA synthetase: acs.
  Acetaldehyde <=> Acetate. Acetaldehyde + NADP+ + H2O <=> Acetate + NADPH + H+ (R00711, EC 1.2.1.-). Catalysed by aldehyde dehydrogenase: aldB (t3839).
  Acetaldehyde <=> Phosphonoacetaldehyde. Phosphonoacetaldehyde + H2O <=> Acetaldehyde + Orthophosphate (R00747, EC 3.11.1.1). Catalysed by phosphonoacetaldehyde hydrolase: phnX (t2431).
  Acetyl phosphate <=> Acetate. Acetyl phosphate + H2O <=> Acetate + Orthophosphate (R00317, EC 3.6.1.7). Catalysed by acylphosphatase: t1836.
  Pyruvate <=> Acetyl-CoA. Acetyl-CoA + Formate <=> CoA + Pyruvate (R00212, EC 2.3.1.54). Catalysed by formate C-acetyltransferase: pflB (t1961), tdcE (t3161).
  Pyruvate <=> (R)-Lactate. (R)-Lactate + NAD+ <=> Pyruvate + NADH + H+ (R00704, EC 1.1.1.28). Catalysed by D-lactate dehydrogenase (quinone): dld (t0688); D-lactate dehydrogenase: ldhA (t1550).
  Pyruvate <=> L-Cysteine. L-Cysteine + H2O <=> Hydrogen sulfide + Pyruvate + Ammonia (R00782, EC 4.4.1.13, 4.4.1.28). Catalysed by cysteine-S-conjugate beta-lyase: metC; cysteine-S-conjugate beta-lyase: t1470; L-cysteine desulfidase: t2401.
  L-Cystine <=> Thiocysteine. L-Cystine + H2O <=> Pyruvate + Ammonia + Thiocysteine (R02408, EC 4.4.1.13). Catalysed by cysteine-S-conjugate beta-lyase: metC; cysteine-S-conjugate beta-lyase: t1470.
  L-Cysteate <=> 3-Sulfopyruvate. L-Cysteate + 2-Oxoglutarate <=> 3-Sulfopyruvate + L-Glutamate (R02433, EC 2.6.1.1). Catalysed by aspartate aminotransferase: aspC.
  D-Alanine <=> D-Alanyl-D-alanine. ATP + 2 D-Alanine <=> ADP + Orthophosphate + D-Alanyl-D-alanine (R01150, EC 6.3.2.4). Catalysed by D-alanine-D-alanine ligase: ddlB (t0134), ddlA (t2484).
  Pyruvate <=> Mercaptopyruvate. Mercaptopyruvate + Thioredoxin <=> Hydrogen sulfide + Pyruvate + Thioredoxin disulfide (R03105, EC 2.8.1.2). Catalysed by thiosulfate/3-mercaptopyruvate sulfurtransferase: sseA (t0323).
  L-Cysteine <=> D-Cysteine (R00903, EC 5.1.1.10). Catalysed by amino-acid racemase: ygeA.
  D-Cysteine <=> Pyruvate. D-Cysteine + H2O <=> Hydrogen sulfide + Ammonia + Pyruvate (R01874, EC 4.4.1.15). Catalysed by D-cysteine desulfhydrase: t0923.
  Pyruvate <=> Acetate. Pyruvate + Ubiquinone + H2O <=> Acetate + Ubiquinol + CO2 (R03145, EC 1.2.5.1). Catalysed by pyruvate dehydrogenase (quinone): poxB (t1998).
  3-Sulfinylpyruvate <=> 3-Sulfino-L-alanine. 3-Sulfino-L-alanine + 2-Oxoglutarate <=> 3-Sulfinylpyruvate + L-Glutamate (R02619, EC 2.6.1.1). Catalysed by aspartate aminotransferase: aspC.
  L-Cysteine + [Enzyme]-cysteine <=> [Enzyme]-S-sulfanylcysteine. [Enzyme]-cysteine + L-Cysteine <=> [Enzyme]-S-sulfanylcysteine + L-Alanine (R07460, EC 2.8.1.7). Catalysed by cysteine desulfurase: t0313.
  Pyruvate <=> (R)-Lactate. (R)-Lactate + Quinone <=> Pyruvate + Hydroquinone (R11591, EC 1.1.5.12). Catalysed by D-lactate dehydrogenase (quinone): dld.
  Mercaptopyruvate <=> L-Cysteine. L-Cysteine + 2-Oxoglutarate <=> Mercaptopyruvate + Glutamate (R00896, EC 2.6.1.1). Catalysed by aspartate aminotransferase: aspC.
  Methylglyoxal <=> Hydroxyacetone. Methylglyoxal + NADPH + H+ <=> Hydroxyacetone + NADP+ (R02528, EC 1.1.1.-). Catalysed by NADP-dependent alcohol dehydrogenase: t3084.
  Phosphoenolpyruvate <=> Pyruvate. Nucleoside triphosphate + Pyruvate <=> NDP + Phosphoenolpyruvate (R02320, EC 2.7.1.40). Catalysed by pyruvate kinase: pykA, pykF.
  Oxaloacetate <=> L-Aspartate. L-Aspartate + H2O + Oxygen <=> Oxaloacetate + Ammonia + Hydrogen peroxide (R00357, EC 1.4.3.16). Catalysed by L-aspartate oxidase: nadB.
  Oxaloacetate <=> Pyruvate. Oxaloacetate + 2 Sodium cation <=> Pyruvate + CO2 + 2 Sodium cation (R12212, EC 7.2.4.2). Catalysed by oxaloacetate decarboxylase (Na+ extruding) subunit alpha: oadA (t0057), oadA (t3267); oxaloacetate decarboxylase (Na+ extruding) subunit gamma: oadG (t0058), oadG (t3268); carboxybiotin decarboxylase: oadB (t0056), oadB (t3266).
  L-Threonine <=> L-Threonine O-3-phosphate. L-Threonine + ATP <=> L-Threonine O-3-phosphate + ADP (R06531, EC 2.7.1.177). Catalysed by L-threonine kinase: pduX (t0816).
  L-Threonine O-3-phosphate <=> D-1-Aminopropan-2-ol O-phosphate. L-Threonine O-3-phosphate <=> D-1-Aminopropan-2-ol O-phosphate + CO2 (R06530, EC 4.1.1.81). Catalysed by threonine-phosphate decarboxylase: cobD (t2223).
  2-Oxoglutarate <=> Succinyl-CoA. 2-Oxoglutarate + CoA + NAD+ <=> Succinyl-CoA + CO2 + NADH + H+ (R08549, EC 1.2.1.105). Catalysed by 2-oxoglutarate dehydrogenase E1 component: sucA; dihydrolipoyl dehydrogenase: lpdA; 2-oxoglutarate dehydrogenase E2 component (dihydrolipoamide succinyltransferase): sucB.
